One subsystem of AGORA2 Enterococcus faecium 9730219 1, a genome-scale metabolic model of Enterococcus faecium 9730219 1, version 2.01: 4 reactions and 4 genes.

1. Acetoacetyl Coenzyme A:Acetate Coa-Transferase, EC 6.2.1.16
   Acetoacetate + ATP + CoA → Acetoacetyl-CoA + AMP + Diphosphate  (cytosol)
   Genes: SG7_RS06895 and unknown gene
   Rhea 16120; KEGG R01357; MetaNetX MNXR95136

2. 2-Oxobutanoate formate lyase, EC 2.3.1.54
   2-Oxobutanoate + CoA → Formate + Propanoyl-CoA  (cytosol)
   Genes: SG7_RS08095
   MetaNetX MNXR3938

3. Phosphate acetyltransferase, EC 2.3.1.8
   phosphate + Propanoyl-CoA → CoA + Propanoyl phosphate  (cytosol)
   Genes: SG7_RS09830
   MetaNetX MNXR4501

4. Propionate kinase, EC 2.7.2.1
   ADP + Propanoyl phosphate ⇌ ATP + Propionate  (cytosol)
   Genes: SG7_RS15290
   MetaNetX MNXR4375

Subsystem: Propanoate metabolism